C_acetobutylicum (DriesClose/Validation-PaRMMoSaHN): xyloglucan degradation II (exoglucanase)
Organism: an organism or community that the file does not name
16 reactions and 7 genes.

reaction | equation | compartment | EC | gene rule | PMID
glycosyl hydrolase family 35 protein | H2O + Lactose-6-phosphate → Phosphate + LACT | cytosol | 3.2.1.23 | BCPNCO_02160 or BCPNCO_03970 or BCPNCO_05725 or BCPNCO_07340 or BCPNCO_07355 or BCPNCO_15145 or BCPNCO_19160 | -
Lactose galactohydrolase | H2O + LACT → D-Glucose + Galactose | cytosol | 3.2.1.23 | BCPNCO_02160 or BCPNCO_03970 or BCPNCO_05725 or BCPNCO_07340 or BCPNCO_07355 or BCPNCO_15145 or BCPNCO_19160 | -
Lactose galactohydrolase | H2O + LACT → Galactose + ALPHA-D-GLUCOSE | cytosol | 3.2.1.23 | BCPNCO_02160 or BCPNCO_03970 or BCPNCO_05725 or BCPNCO_07340 or BCPNCO_07355 or BCPNCO_15145 or BCPNCO_19160 | -
Lactose galactohydrolase | H2O + LACT → beta D-Galactose + ALPHA-D-GLUCOSE | cytosol | 3.2.1.23 | BCPNCO_02160 or BCPNCO_03970 or BCPNCO_05725 or BCPNCO_07340 or BCPNCO_07355 or BCPNCO_15145 or BCPNCO_19160 | -
Lactase | H2O + LACT → beta-D-Glucose + beta D-Galactose | cytosol | 3.2.1.23 | BCPNCO_02160 or BCPNCO_03970 or BCPNCO_05725 or BCPNCO_07340 or BCPNCO_07355 or BCPNCO_15145 or BCPNCO_19160 | -
beta-D-Galactosyl-1,4-beta-D-glucosylceramide galactohydrolase | H2O + LacCer → beta D-Galactose + Glucocerebroside | cytosol | 3.2.1.23 | BCPNCO_02160 or BCPNCO_03970 or BCPNCO_05725 or BCPNCO_07340 or BCPNCO_07355 or BCPNCO_15145 or BCPNCO_19160 | -
3-Ketolactose galactohydrolase | H2O + 3-Ketolactose → beta-D-Glucose + 3-Keto-beta-D-galactose | cytosol | 3.2.1.23 | BCPNCO_02160 or BCPNCO_03970 or BCPNCO_05725 or BCPNCO_07340 or BCPNCO_07355 or BCPNCO_15145 or BCPNCO_19160 | -
Gal-beta1->3GalNAc-beta1->4Gal-beta1->4Glc-beta1->1'Cer galactohydrolase | H2O + GA1 → Galactose + GA2 | cytosol | 3.2.1.23 | BCPNCO_02160 or BCPNCO_03970 or BCPNCO_05725 or BCPNCO_07340 or BCPNCO_07355 or BCPNCO_15145 or BCPNCO_19160 | -
glycosyl hydrolase family 35 protein | H2O + GM1 ⇌ GM2 + Galactose | cytosol | 3.2.1.23 | BCPNCO_02160 or BCPNCO_03970 or BCPNCO_05725 or BCPNCO_07340 or BCPNCO_07355 or BCPNCO_15145 or BCPNCO_19160 | -
beta-D-Galactosyl-1,4-beta-D-glucosylceramide galactohydrolase | H2O + LacCer → Galactose + Glucocerebroside | cytosol | 3.2.1.23 | BCPNCO_02160 or BCPNCO_03970 or BCPNCO_05725 or BCPNCO_07340 or BCPNCO_07355 or BCPNCO_15145 or BCPNCO_19160 | -
D-Galactosyl-N-acetyl-D-galactosaminyl-(N-acetylneuraminyl)-D- galactosyl-D-glucosylceramide galactohydrolase | H2O + GM1 → Galactose + GM2 | cytosol | 3.2.1.23 | BCPNCO_02160 or BCPNCO_03970 or BCPNCO_05725 or BCPNCO_07340 or BCPNCO_07355 or BCPNCO_15145 or BCPNCO_19160 | -
R06099 | H2O + LacCer → Glucocerebroside + alpha-D-Galactose | cytosol | 3.2.1.23 | BCPNCO_02160 or BCPNCO_03970 or BCPNCO_05725 or BCPNCO_07340 or BCPNCO_07355 or BCPNCO_15145 or BCPNCO_19160 | -
D-Galactosyl-N-acetyl-D-galactosaminyl-(N-acetylneuraminyl)-D- galactosyl-D-glucosylceramide galactohydrolase | H2O + GM1 → beta D-Galactose + GM2 | cytosol | 3.2.1.23 | BCPNCO_02160 or BCPNCO_03970 or BCPNCO_05725 or BCPNCO_07340 or BCPNCO_07355 or BCPNCO_15145 or BCPNCO_19160 | -
D-Galactosyl-N-acetyl-D-galactosaminyl-(N-acetylneuraminyl)-D- galactosyl-D-glucosylceramide galactohydrolase | H2O + GM1 → GM2 + alpha-D-Galactose | cytosol | 3.2.1.23 | BCPNCO_02160 or BCPNCO_03970 or BCPNCO_05725 or BCPNCO_07340 or BCPNCO_07355 or BCPNCO_15145 or BCPNCO_19160 | -
Gal-beta1->3GalNAc-beta1->4Gal-beta1->4Glc-beta1->1'Cer galactohydrolase | H2O + GA1 → beta D-Galactose + GA2 | cytosol | 3.2.1.23 | BCPNCO_02160 or BCPNCO_03970 or BCPNCO_05725 or BCPNCO_07340 or BCPNCO_07355 or BCPNCO_15145 or BCPNCO_19160 | -
Gal-beta1->3GalNAc-beta1->4Gal-beta1->4Glc-beta1->1'Cer galactohydrolase | H2O + GA1 → GA2 + alpha-D-Galactose | cytosol | 3.2.1.23 | BCPNCO_02160 or BCPNCO_03970 or BCPNCO_05725 or BCPNCO_07340 or BCPNCO_07355 or BCPNCO_15145 or BCPNCO_19160 | -

Genes: BCPNCO_02160, BCPNCO_03970, BCPNCO_05725, BCPNCO_07340, BCPNCO_07355, BCPNCO_15145, BCPNCO_19160